A KEGG organism pathway
Organism: Desulforamulus reducens (Prokaryotes > Bacteria > Clostridia > Desulforamulus)
Genes are placed on KEGG's reference pathway by orthology. The organism may not use every step.

Reaction sequence 1:
1. Pyruvate => (S)-2-Acetolactate. (S)-2-Acetolactate + CO2 <=> 2 Pyruvate (R00226, EC 2.2.1.6). Catalysed by acetolactate synthase I/II/III large subunit: Dred_0281, Dred_0284; acetolactate synthase I/III small subunit: Dred_0282, Dred_2896.
2. (S)-2-Acetolactate <=> 3-Hydroxy-3-methyl-2-oxobutanoic acid (R05071, EC 1.1.1.86). Catalysed by ketol-acid reductoisomerase: Dred_0283.
3. 3-Hydroxy-3-methyl-2-oxobutanoic acid => (R)-2,3-Dihydroxy-3-methylbutanoate. (R)-2,3-Dihydroxy-3-methylbutanoate + NADP+ <=> 3-Hydroxy-3-methyl-2-oxobutanoic acid + NADPH + H+ (R04440, EC 1.1.1.86). Catalysed by ketol-acid reductoisomerase: Dred_0283.
* Alternative to steps 2-3: (S)-2-Acetolactate => (R)-2,3-Dihydroxy-3-methylbutanoate. (R)-2,3-Dihydroxy-3-methylbutanoate + NADP+ <=> (S)-2-Acetolactate + NADPH + H+ (R04439, EC 1.1.1.86). Catalysed by ketol-acid reductoisomerase: Dred_0283.
4. (R)-2,3-Dihydroxy-3-methylbutanoate => 3-Methyl-2-oxobutanoic acid. (R)-2,3-Dihydroxy-3-methylbutanoate <=> 3-Methyl-2-oxobutanoic acid + H2O (R04441, EC 4.2.1.9). Catalysed by dihydroxy-acid dehydratase: Dred_0280.
5. 3-Methyl-2-oxobutanoic acid <=> L-Valine. L-Valine + 2-Oxoglutarate <=> 3-Methyl-2-oxobutanoic acid + L-Glutamate (R01214, EC 2.6.1.42). Catalysed by branched-chain amino acid aminotransferase: Dred_2144.
6. New starting compound: 2-Oxobutanoate => (S)-2-Aceto-2-hydroxybutanoate. Pyruvate + 2-Oxobutanoate <=> (S)-2-Aceto-2-hydroxybutanoate + CO2 (R08648, EC 2.2.1.6). Catalysed by acetolactate synthase I/II/III large subunit: Dred_0281, Dred_0284; acetolactate synthase I/III small subunit: Dred_0282, Dred_2896.
7. (S)-2-Aceto-2-hydroxybutanoate <=> (R)-3-Hydroxy-3-methyl-2-oxopentanoate (R05069, EC 1.1.1.86). Catalysed by ketol-acid reductoisomerase: Dred_0283.
8. (R)-3-Hydroxy-3-methyl-2-oxopentanoate => (R)-2,3-Dihydroxy-3-methylpentanoate. (R)-2,3-Dihydroxy-3-methylpentanoate + NADP+ <=> (R)-3-Hydroxy-3-methyl-2-oxopentanoate + NADPH + H+ (R05068, EC 1.1.1.86). Catalysed by ketol-acid reductoisomerase: Dred_0283.
9. (R)-2,3-Dihydroxy-3-methylpentanoate => (S)-3-Methyl-2-oxopentanoic acid. (R)-2,3-Dihydroxy-3-methylpentanoate <=> (S)-3-Methyl-2-oxopentanoic acid + H2O (R05070, EC 4.2.1.9). Catalysed by dihydroxy-acid dehydratase: Dred_0280.
10. (S)-3-Methyl-2-oxopentanoic acid <=> L-Isoleucine. L-Isoleucine + 2-Oxoglutarate <=> (S)-3-Methyl-2-oxopentanoic acid + L-Glutamate (R02199, EC 2.6.1.42). Catalysed by branched-chain amino acid aminotransferase: Dred_2144.

Reaction sequence 2:
1. L-Aspartate => 4-Phospho-L-aspartate. ATP + L-Aspartate <=> ADP + 4-Phospho-L-aspartate (R00480, EC 2.7.2.4). Catalysed by aspartate kinase: Dred_1167, Dred_1940.
2. 4-Phospho-L-aspartate => L-Aspartate 4-semialdehyde. L-Aspartate 4-semialdehyde + Orthophosphate + NADP+ <=> 4-Phospho-L-aspartate + NADPH + H+ (R02291, EC 1.2.1.11). Catalysed by aspartate-semialdehyde dehydrogenase: Dred_1941.
3. L-Aspartate 4-semialdehyde => (2S,4S)-4-Hydroxy-2,3,4,5-tetrahydrodipicolinate. L-Aspartate 4-semialdehyde + Pyruvate <=> (2S,4S)-4-Hydroxy-2,3,4,5-tetrahydrodipicolinate + H2O (R10147, EC 4.3.3.7). Catalysed by 4-hydroxy-tetrahydrodipicolinate synthase: Dred_1939.
4. (2S,4S)-4-Hydroxy-2,3,4,5-tetrahydrodipicolinate => 2,3,4,5-Tetrahydrodipicolinate. 2,3,4,5-Tetrahydrodipicolinate + NAD+ + H2O <=> (2S,4S)-4-Hydroxy-2,3,4,5-tetrahydrodipicolinate + NADH + H+ (R04198, EC 1.17.1.8). Catalysed by 4-hydroxy-tetrahydrodipicolinate reductase: Dred_1944. Alternatively: 2,3,4,5-Tetrahydrodipicolinate + NADP+ + H2O <=> (2S,4S)-4-Hydroxy-2,3,4,5-tetrahydrodipicolinate + NADPH + H+ (R04199, EC 1.17.1.8). Catalysed by 4-hydroxy-tetrahydrodipicolinate reductase: Dred_1944.
5. 2,3,4,5-Tetrahydrodipicolinate => LL-2,6-Diaminoheptanedioate. LL-2,6-Diaminoheptanedioate + 2-Oxoglutarate <=> 2,3,4,5-Tetrahydrodipicolinate + L-Glutamate + H2O (R07613, EC 2.6.1.83). Catalysed by LL-diaminopimelate aminotransferase: Dred_1695, Dred_1913.
6. LL-2,6-Diaminoheptanedioate <=> meso-2,6-Diaminoheptanedioate (R02735, EC 5.1.1.7). Catalysed by diaminopimelate epimerase: Dred_1694.
7. meso-2,6-Diaminoheptanedioate => L-Lysine. meso-2,6-Diaminoheptanedioate <=> L-Lysine + CO2 (R00451, EC 4.1.1.20). Catalysed by diaminopimelate decarboxylase: Dred_1130, Dred_3249.

Reaction sequence 3:
1. 5-Phospho-alpha-D-ribose 1-diphosphate => 1-(5-Phospho-D-ribosyl)-ATP. 1-(5-Phospho-D-ribosyl)-ATP + Diphosphate <=> ATP + 5-Phospho-alpha-D-ribose 1-diphosphate (R01071, EC 2.4.2.17). Catalysed by ATP phosphoribosyltransferase: Dred_2356; ATP phosphoribosyltransferase regulatory subunit: Dred_2359.
2. 1-(5-Phospho-D-ribosyl)-ATP => Phosphoribosyl-AMP. 1-(5-Phospho-D-ribosyl)-ATP + H2O <=> Phosphoribosyl-AMP + Diphosphate (R04035, EC 3.6.1.31). Catalysed by phosphoribosyl-AMP cyclohydrolase / phosphoribosyl-ATP pyrophosphohydrolase: Dred_2349.
3. Phosphoribosyl-AMP => 5-(5-Phospho-D-ribosylaminoformimino)-1-(5-phosphoribosyl)-imidazole-4-carboxamide. Phosphoribosyl-AMP + H2O <=> 5-(5-Phospho-D-ribosylaminoformimino)-1-(5-phosphoribosyl)-imidazole-4-carboxamide (R04037, EC 3.5.4.19). Catalysed by phosphoribosyl-AMP cyclohydrolase / phosphoribosyl-ATP pyrophosphohydrolase: Dred_2349.
4. 5-(5-Phospho-D-ribosylaminoformimino)-1-(5-phosphoribosyl)-imidazole-4-carboxamide <=> N-(5'-Phospho-D-1'-ribulosylformimino)-5-amino-1-(5''-phospho-D-ribosyl)-4-imidazolecarboxamide (R04640, EC 5.3.1.16). Catalysed by phosphoribosylformimino-5-aminoimidazole carboxamide ribotide isomerase: Dred_2351.
5. N-(5'-Phospho-D-1'-ribulosylformimino)-5-amino-1-(5''-phospho-D-ribosyl)-4-imidazolecarboxamide => D-erythro-1-(Imidazol-4-yl)glycerol 3-phosphate. N-(5'-Phospho-D-1'-ribulosylformimino)-5-amino-1-(5''-phospho-D-ribosyl)-4-imidazolecarboxamide + L-Glutamine <=> D-erythro-1-(Imidazol-4-yl)glycerol 3-phosphate + 1-(5'-Phosphoribosyl)-5-amino-4-imidazolecarboxamide + L-Glutamate (R04558, EC 4.3.2.10). Catalysed by imidazole glycerol-phosphate synthase subunit HisF: Dred_2350; imidazole glycerol-phosphate synthase subunit HisH: Dred_2352.
6. D-erythro-1-(Imidazol-4-yl)glycerol 3-phosphate => 3-(Imidazol-4-yl)-2-oxopropyl phosphate. D-erythro-1-(Imidazol-4-yl)glycerol 3-phosphate <=> 3-(Imidazol-4-yl)-2-oxopropyl phosphate + H2O (R03457, EC 4.2.1.19). Catalysed by imidazoleglycerol-phosphate dehydratase: Dred_2353.
7. 3-(Imidazol-4-yl)-2-oxopropyl phosphate => L-Histidinol phosphate. L-Histidinol phosphate + 2-Oxoglutarate <=> 3-(Imidazol-4-yl)-2-oxopropyl phosphate + L-Glutamate (R03243, EC 2.6.1.9). Catalysed by histidinol-phosphate aminotransferase: Dred_2354.
8. L-Histidinol phosphate => L-Histidinol. L-Histidinol phosphate + H2O <=> L-Histidinol + Orthophosphate (R03013, EC 3.1.3.15). Catalysed by histidinol-phosphatase (PHP family): Dred_0665, Dred_2577.
9. L-Histidinol => L-Histidinal. L-Histidinol + NAD+ <=> L-Histidinal + NADH + H+ (R03012, EC 1.1.1.23). Catalysed by histidinol dehydrogenase: Dred_2355.
10. L-Histidinal => L-Histidine. L-Histidinal + H2O + NAD+ <=> L-Histidine + NADH + H+ (R01163, EC 1.1.1.23). Catalysed by histidinol dehydrogenase: Dred_2355.

Reaction sequence 4:
1. Phosphoenolpyruvate + D-Erythrose 4-phosphate => 2-Dehydro-3-deoxy-D-arabino-heptonate 7-phosphate. Phosphoenolpyruvate + D-Erythrose 4-phosphate + H2O <=> 2-Dehydro-3-deoxy-D-arabino-heptonate 7-phosphate + Orthophosphate (R01826, EC 2.5.1.54). Catalysed by 3-deoxy-7-phosphoheptulonate synthase: Dred_0782, Dred_1147, Dred_1149.
2. 2-Dehydro-3-deoxy-D-arabino-heptonate 7-phosphate => 3-Dehydroquinate. 2-Dehydro-3-deoxy-D-arabino-heptonate 7-phosphate <=> 3-Dehydroquinate + Orthophosphate (R03083, EC 4.2.3.4). Catalysed by 3-dehydroquinate synthase: Dred_1021.
3. 3-Dehydroquinate => 3-Dehydroshikimate. 3-Dehydroquinate <=> 3-Dehydroshikimate + H2O (R03084, EC 4.2.1.10). Catalysed by 3-dehydroquinate dehydratase II: Dred_1050.
4. 3-Dehydroshikimate => Shikimate. Shikimate + NADP+ <=> 3-Dehydroshikimate + NADPH + H+ (R02413, EC 1.1.1.25). Catalysed by shikimate dehydrogenase: Dred_1018.
5. Shikimate => Shikimate 3-phosphate. ATP + Shikimate <=> ADP + Shikimate 3-phosphate (R02412, EC 2.7.1.71). Catalysed by shikimate kinase: Dred_0781, Dred_1020.
6. Shikimate 3-phosphate => 5-O-(1-Carboxyvinyl)-3-phosphoshikimate. Phosphoenolpyruvate + Shikimate 3-phosphate <=> Orthophosphate + 5-O-(1-Carboxyvinyl)-3-phosphoshikimate (R03460, EC 2.5.1.19). Catalysed by 3-phosphoshikimate 1-carboxyvinyltransferase: Dred_1151.
7. 5-O-(1-Carboxyvinyl)-3-phosphoshikimate => Chorismate. 5-O-(1-Carboxyvinyl)-3-phosphoshikimate <=> Chorismate + Orthophosphate (R01714, EC 4.2.3.5). Catalysed by chorismate synthase: Dred_1019.

Reaction sequence 5:
1. Chorismate => Anthranilate. Chorismate + Ammonia <=> Anthranilate + Pyruvate + H2O (R00985, EC 4.1.3.27). Catalysed by anthranilate synthase component I: Dred_0248; anthranilate synthase component II: Dred_0249. Alternatively: Chorismate + L-Glutamine <=> Anthranilate + Pyruvate + L-Glutamate (R00986, EC 4.1.3.27). Catalysed by anthranilate synthase component I: Dred_0248; anthranilate synthase component II: Dred_0249.
2. Anthranilate => N-(5-Phospho-D-ribosyl)anthranilate. N-(5-Phospho-D-ribosyl)anthranilate + Diphosphate <=> Anthranilate + 5-Phospho-alpha-D-ribose 1-diphosphate (R01073, EC 2.4.2.18). Catalysed by anthranilate phosphoribosyltransferase: Dred_0250, Dred_3255.
3. N-(5-Phospho-D-ribosyl)anthranilate <=> 1-(2-Carboxyphenylamino)-1-deoxy-D-ribulose 5-phosphate (R03509, EC 5.3.1.24). Catalysed by phosphoribosylanthranilate isomerase: Dred_0252.
4. 1-(2-Carboxyphenylamino)-1-deoxy-D-ribulose 5-phosphate => Indoleglycerol phosphate. 1-(2-Carboxyphenylamino)-1-deoxy-D-ribulose 5-phosphate <=> Indoleglycerol phosphate + CO2 + H2O (R03508, EC 4.1.1.48). Catalysed by indole-3-glycerol phosphate synthase: Dred_0251.
5. Indoleglycerol phosphate => L-Tryptophan. L-Serine + Indoleglycerol phosphate <=> L-Tryptophan + D-Glyceraldehyde 3-phosphate + H2O (R02722, EC 4.2.1.20). Catalysed by tryptophan synthase alpha chain: Dred_0254; tryptophan synthase beta chain: Dred_0253, Dred_1361.

Reaction sequence 6:
1. Glycerone phosphate <=> D-Glyceraldehyde 3-phosphate. D-Glyceraldehyde 3-phosphate <=> Glycerone phosphate (R01015, EC 5.3.1.1). Catalysed by triosephosphate isomerase (TIM): Dred_0134, Dred_2989.
2. D-Glyceraldehyde 3-phosphate <=> 3-Phospho-D-glyceroyl phosphate. D-Glyceraldehyde 3-phosphate + Orthophosphate + NAD+ <=> 3-Phospho-D-glyceroyl phosphate + NADH + H+ (R01061, EC 1.2.1.12). Catalysed by glyceraldehyde 3-phosphate dehydrogenase (phosphorylating): Dred_0132, Dred_2991.
3. 3-Phospho-D-glyceroyl phosphate <=> 3-Phospho-D-glycerate. ATP + 3-Phospho-D-glycerate <=> ADP + 3-Phospho-D-glyceroyl phosphate (R01512, EC 2.7.2.3). Catalysed by phosphoglycerate kinase: Dred_0133, Dred_2990.
4. 3-Phospho-D-glycerate <=> 2-Phospho-D-glycerate. 2-Phospho-D-glycerate <=> 3-Phospho-D-glycerate (R01518, EC 5.4.2.12). Catalysed by 2,3-bisphosphoglycerate-independent phosphoglycerate mutase: Dred_0135, Dred_2988.
5. 2-Phospho-D-glycerate <=> Phosphoenolpyruvate. 2-Phospho-D-glycerate <=> Phosphoenolpyruvate + H2O (R00658, EC 4.2.1.11). Catalysed by enolase 1/2/3: Dred_0136, Dred_2987.
6. Phosphoenolpyruvate => Pyruvate. ATP + Pyruvate <=> ADP + Phosphoenolpyruvate (R00200, EC 2.7.1.40). Catalysed by pyruvate kinase: Dred_0381, Dred_2312.

Reaction sequence 7:
1. L-Aspartate => 4-Phospho-L-aspartate. Reaction R00480 (Dred_1167, Dred_1940), as in step 1 of reaction sequence 2.
2. 4-Phospho-L-aspartate => L-Aspartate 4-semialdehyde. Reaction R02291 (Dred_1941), as in step 2 of reaction sequence 2.
3. L-Aspartate 4-semialdehyde => L-Homoserine. L-Homoserine + NAD+ <=> L-Aspartate 4-semialdehyde + NADH + H+ (R01773, EC 1.1.1.3). Catalysed by homoserine dehydrogenase: Dred_1165. Alternatively: L-Homoserine + NADP+ <=> L-Aspartate 4-semialdehyde + NADPH + H+ (R01775, EC 1.1.1.3). Catalysed by homoserine dehydrogenase: Dred_1165.
4. L-Homoserine => O-Phospho-L-homoserine. ATP + L-Homoserine <=> ADP + O-Phospho-L-homoserine (R01771, EC 2.7.1.39). Catalysed by homoserine kinase: Dred_1166.
5. O-Phospho-L-homoserine => L-Threonine. O-Phospho-L-homoserine + H2O <=> L-Threonine + Orthophosphate (R01466, EC 4.2.3.1). Catalysed by threonine synthase: Dred_0615, Dred_1379.

Reaction sequence 8:
1. L-Glutamate => N-Acetyl-L-glutamate. Acetyl-CoA + L-Glutamate <=> CoA + N-Acetyl-L-glutamate (R00259, EC 2.3.1.1). Catalysed by amino-acid N-acetyltransferase: Dred_2898; glutamate N-acetyltransferase / amino-acid N-acetyltransferase: Dred_0272.
2. N-Acetyl-L-glutamate => N-Acetyl-L-glutamate 5-phosphate. ATP + N-Acetyl-L-glutamate <=> ADP + N-Acetyl-L-glutamate 5-phosphate (R02649, EC 2.7.2.8). Catalysed by acetylglutamate kinase: Dred_0273.
3. N-Acetyl-L-glutamate 5-phosphate => N-Acetyl-L-glutamate 5-semialdehyde. N-Acetyl-L-glutamate 5-semialdehyde + Orthophosphate + NADP+ <=> N-Acetyl-L-glutamate 5-phosphate + NADPH + H+ (R03443, EC 1.2.1.38). Catalysed by N-acetyl-gamma-glutamyl-phosphate reductase: Dred_0271.
4. N-Acetyl-L-glutamate 5-semialdehyde => N-Acetylornithine. N-Acetylornithine + 2-Oxoglutarate <=> N-Acetyl-L-glutamate 5-semialdehyde + L-Glutamate (R02283, EC 2.6.1.11). Catalysed by acetylornithine/N-succinyldiaminopimelate aminotransferase: Dred_0274.
5. N-Acetylornithine => L-Ornithine. N-Acetylornithine + L-Glutamate <=> L-Ornithine + N-Acetyl-L-glutamate (R02282, EC 2.3.1.35). Catalysed by glutamate N-acetyltransferase / amino-acid N-acetyltransferase: Dred_0272.

Reaction sequence 9:
1. D-Fructose 6-phosphate + D-Glyceraldehyde 3-phosphate <=> D-Erythrose 4-phosphate + D-Xylulose 5-phosphate (R01067, EC 2.2.1.1). Catalysed by transketolase: Dred_3074, Dred_3075.
2. D-Erythrose 4-phosphate + D-Fructose 6-phosphate <=> Sedoheptulose 7-phosphate + D-Glyceraldehyde 3-phosphate. Sedoheptulose 7-phosphate + D-Glyceraldehyde 3-phosphate <=> D-Erythrose 4-phosphate + D-Fructose 6-phosphate (R08575, EC 2.2.1.2). Catalysed by transaldolase: Dred_3175.
3. Sedoheptulose 7-phosphate + D-Glyceraldehyde 3-phosphate <=> D-Ribose 5-phosphate + D-Xylulose 5-phosphate (R01641, EC 2.2.1.1). Catalysed by transketolase: Dred_3074, Dred_3075.
4. D-Xylulose 5-phosphate <=> D-Ribulose 5-phosphate. D-Ribulose 5-phosphate <=> D-Xylulose 5-phosphate (R01529, EC 5.1.3.1). Catalysed by ribulose-phosphate 3-epimerase: Dred_1716.
5. D-Ribulose 5-phosphate <=> D-Ribose 5-phosphate. D-Ribose 5-phosphate <=> D-Ribulose 5-phosphate (R01056, EC 5.3.1.6). Catalysed by ribose 5-phosphate isomerase B: Dred_3163.

Reaction sequence 10:
1. L-Glutamate => L-Glutamyl 5-phosphate. ATP + L-Glutamate <=> ADP + L-Glutamyl 5-phosphate (R00239, EC 2.7.2.11). Catalysed by glutamate 5-kinase: Dred_1170.
2. L-Glutamyl 5-phosphate => L-Glutamate 5-semialdehyde. L-Glutamate 5-semialdehyde + Orthophosphate + NADP+ <=> L-Glutamyl 5-phosphate + NADPH + H+ (R03313, EC 1.2.1.41). Catalysed by glutamate-5-semialdehyde dehydrogenase: Dred_1169.
3. L-Glutamate 5-semialdehyde => (S)-1-Pyrroline-5-carboxylate. L-Glutamate 5-semialdehyde <=> (S)-1-Pyrroline-5-carboxylate + H2O (R03314). Non-enzymatic.
4. (S)-1-Pyrroline-5-carboxylate => L-Proline. L-Proline + NADP+ <=> (S)-1-Pyrroline-5-carboxylate + NADPH + H+ (R01251, EC 1.5.1.2). Catalysed by pyrroline-5-carboxylate reductase: Dred_1168.

Reaction sequence 11:
1. Carbamoyl phosphate + L-Ornithine => L-Citrulline. Carbamoyl phosphate + L-Ornithine <=> Orthophosphate + L-Citrulline (R01398, EC 2.1.3.3). Catalysed by ornithine carbamoyltransferase: Dred_0276.
2. L-Citrulline + L-Aspartate => N-(L-Arginino)succinate. ATP + L-Citrulline + L-Aspartate <=> AMP + Diphosphate + N-(L-Arginino)succinate (R01954, EC 6.3.4.5). Catalysed by argininosuccinate synthase: Dred_0277.
3. N-(L-Arginino)succinate => L-Arginine + Fumarate. N-(L-Arginino)succinate <=> Fumarate + L-Arginine (R01086, EC 4.3.2.1). Catalysed by argininosuccinate lyase: Dred_0278.

Reaction sequence 12:
1. L-Serine => O-Acetyl-L-serine. L-Serine + Acetyl-CoA <=> O-Acetyl-L-serine + CoA (R00586, EC 2.3.1.30). Catalysed by serine O-acetyltransferase: Dred_0192.
2. O-Acetyl-L-serine + Hydrogen sulfide => L-Cysteine. O-Acetyl-L-serine + Hydrogen sulfide <=> L-Cysteine + Acetate (R00897, EC 2.5.1.47). Catalysed by cysteine synthase: Dred_1362, Dred_2871.

Reaction sequence 13 (genes listed for only part of it):
1. L-Aspartate => 4-Phospho-L-aspartate. Reaction R00480 (Dred_1167, Dred_1940), as in step 1 of reaction sequence 2.
2. 4-Phospho-L-aspartate => L-Aspartate 4-semialdehyde. Reaction R02291 (Dred_1941), as in step 2 of reaction sequence 2.
3. L-Aspartate 4-semialdehyde => L-Homoserine. Reaction R01773 (Dred_1165), as in step 3 of reaction sequence 7. Alternatively: Reaction R01775 (Dred_1165), as in step 3 of reaction sequence 7.
4. L-Homoserine => O-Succinyl-L-homoserine. Reaction R01777. No gene is listed for this step.
5. O-Succinyl-L-homoserine => L-Cystathionine. Reaction R03260. No gene is listed for this step.
6. From the product of step 3: L-Homoserine => O-Phospho-L-homoserine. Reaction R01771 (Dred_1166), as in step 4 of reaction sequence 7.
7. O-Phospho-L-homoserine => L-Cystathionine. Reaction R13363. No gene is listed for this step.
8. L-Cystathionine => L-Homocysteine. Reaction R01286. No gene is listed for this step.
9. L-Homocysteine => L-Methionine. 5-Methyltetrahydrofolate + L-Homocysteine <=> Tetrahydrofolate + L-Methionine (R00946, EC 2.1.1.13). Catalysed by 5-methyltetrahydrofolate--homocysteine methyltransferase: Dred_2207; methionine synthase / methylenetetrahydrofolate reductase (NADH): Dred_1750. Alternatively: 5-Methyltetrahydropteroyltri-L-glutamate + L-Homocysteine <=> Tetrahydropteroyltri-L-glutamate + L-Methionine (R04405, EC 2.1.1.14). Catalysed by 5-methyltetrahydropteroyltriglutamate--homocysteine methyltransferase: Dred_1751.

Reaction sequence 14:
1. Chorismate <=> Prephenate (R01715, EC 5.4.99.5). Catalysed by chorismate mutase: Dred_1146; chorismate mutase: Dred_1164; chorismate mutase / prephenate dehydratase: Dred_0783.
2. Prephenate => Phenylpyruvate. Prephenate <=> Phenylpyruvate + H2O + CO2 (R01373, EC 4.2.1.51). Catalysed by chorismate mutase / prephenate dehydratase: Dred_0783.
3. Phenylpyruvate => L-Phenylalanine. L-Phenylalanine + 2-Oxoglutarate <=> Phenylpyruvate + L-Glutamate (R00694, EC 2.6.1.1, 2.6.1.9). Catalysed by aspartate aminotransferase: Dred_1696; histidinol-phosphate aminotransferase: Dred_2354; aspartate aminotransferase: Dred_1148.

Reaction sequence 15:
1. Chorismate => Prephenate. Reaction R01715 (Dred_1146, Dred_1164, Dred_0783), as in step 1 of reaction sequence 14.
2. Prephenate => 3-(4-Hydroxyphenyl)pyruvate. Prephenate + NAD+ <=> 3-(4-Hydroxyphenyl)pyruvate + CO2 + NADH + H+ (R01728, EC 1.3.1.12). Catalysed by prephenate dehydrogenase: Dred_1150.
3. 3-(4-Hydroxyphenyl)pyruvate => L-Tyrosine. L-Tyrosine + 2-Oxoglutarate <=> 3-(4-Hydroxyphenyl)pyruvate + L-Glutamate (R00734, EC 2.6.1.1, 2.6.1.9). Catalysed by aspartate aminotransferase: Dred_1696; histidinol-phosphate aminotransferase: Dred_2354; aspartate aminotransferase: Dred_1148.

Reaction sequence 16 (genes listed for only part of it):
1. Pyruvate => (R)-2-Methylmalate. Reaction R07399. No gene is listed for this step.
2. (R)-2-Methylmalate => 2-Methylmaleate. (R)-2-Methylmalate <=> 2-Methylmaleate + H2O (R03896, EC 4.2.1.35). Catalysed by 3-isopropylmalate/(R)-2-methylmalate dehydratase large subunit: Dred_0286, Dred_2338; 3-isopropylmalate/(R)-2-methylmalate dehydratase small subunit: Dred_0287, Dred_2337.
3. 2-Methylmaleate => D-erythro-3-Methylmalate. 2-Methylmaleate + H2O <=> D-erythro-3-Methylmalate (R03898, EC 4.2.1.35). Catalysed by 3-isopropylmalate/(R)-2-methylmalate dehydratase large subunit: Dred_0286, Dred_2338; 3-isopropylmalate/(R)-2-methylmalate dehydratase small subunit: Dred_0287, Dred_2337.
4. D-erythro-3-Methylmalate => 2-Oxobutanoate. 2-Oxobutanoate + CO2 + NADH + H+ <=> D-erythro-3-Methylmalate + NAD+ (R00994, EC 1.1.1.85). Catalysed by 3-isopropylmalate dehydrogenase: Dred_0288.

Reaction sequence 17 (genes listed for only part of it):
1. 3-Phospho-D-glycerate <=> 3-Phosphonooxypyruvate. 3-Phospho-D-glycerate + NAD+ <=> 3-Phosphonooxypyruvate + NADH + H+ (R01513, EC 1.1.1.95). Catalysed by D-3-phosphoglycerate dehydrogenase / 2-oxoglutarate reductase: Dred_0014.
2. 3-Phosphonooxypyruvate <=> O-Phospho-L-serine. Reaction R04173. No gene is listed for this step.
3. O-Phospho-L-serine => L-Serine. O-Phospho-L-serine + H2O <=> L-Serine + Orthophosphate (R00582, EC 3.1.3.3). Catalysed by phosphoserine phosphatase: Dred_1908.

Reaction sequence 18 (genes listed for only part of it):
1. D-Ribulose 5-phosphate + Formaldehyde <=> D-arabino-Hex-3-ulose 6-phosphate. Reaction R05338. No gene is listed for this step.
2. D-arabino-Hex-3-ulose 6-phosphate <=> D-Fructose 6-phosphate. Reaction R05339. No gene is listed for this step.
3. D-Fructose 6-phosphate <=> D-Fructose 1,6-bisphosphate. ATP + D-Fructose 6-phosphate <=> ADP + D-Fructose 1,6-bisphosphate (R00756, EC 2.7.1.11). Catalysed by 6-phosphofructokinase 1: Dred_2313; ATP-dependent phosphofructokinase / diphosphate-dependent phosphofructokinase: Dred_1798.
4. D-Fructose 1,6-bisphosphate <=> D-Glyceraldehyde 3-phosphate. D-Fructose 1,6-bisphosphate <=> Glycerone phosphate + D-Glyceraldehyde 3-phosphate (R01068, EC 4.1.2.13). Catalysed by fructose-bisphosphate aldolase, class II: Dred_3176.

Further reactions:
* N-Succinyl-2-L-amino-6-oxoheptanedioate => N-Succinyl-LL-2,6-diaminoheptanedioate. N-Succinyl-LL-2,6-diaminoheptanedioate + 2-Oxoglutarate <=> N-Succinyl-2-L-amino-6-oxoheptanedioate + L-Glutamate (R04475, EC 2.6.1.17). Catalysed by acetylornithine/N-succinyldiaminopimelate aminotransferase: Dred_0274.
* L-Threonine => 2-Oxobutanoate. L-Threonine <=> 2-Oxobutanoate + Ammonia (R00996, EC 4.3.1.19). Catalysed by threonine dehydratase: Dred_0097.
* L-Methionine => S-Adenosyl-L-methionine. Orthophosphate + Diphosphate + S-Adenosyl-L-methionine <=> ATP + L-Methionine + H2O (R00177, EC 2.5.1.6). Catalysed by S-adenosylmethionine synthetase: Dred_3096.
* Isocitrate => 2-Oxoglutarate. Isocitrate + NADP+ <=> 2-Oxoglutarate + CO2 + NADPH + H+ (R00267, EC 1.1.1.42). Catalysed by isocitrate dehydrogenase: Dred_3254.
* L-Arogenate => L-Phenylalanine. L-Arogenate <=> L-Phenylalanine + H2O + CO2 (R00691, EC 4.2.1.51). Catalysed by chorismate mutase / prephenate dehydratase: Dred_0783.
* D-Ribose 5-phosphate => 5-Phospho-alpha-D-ribose 1-diphosphate. ATP + D-Ribose 5-phosphate <=> AMP + 5-Phospho-alpha-D-ribose 1-diphosphate (R01049, EC 2.7.6.1). Catalysed by ribose-phosphate pyrophosphokinase: Dred_0100.
* 3-Methyl-2-oxobutanoic acid => alpha-Isopropylmalate. alpha-Isopropylmalate + CoA <=> Acetyl-CoA + 3-Methyl-2-oxobutanoic acid + H2O (R01213, EC 2.3.3.13). Catalysed by 2-isopropylmalate synthase: Dred_0285, Dred_0289.
* alpha-Isopropylmalate => (2R,3S)-3-Isopropylmalate. (2R,3S)-3-Isopropylmalate <=> alpha-Isopropylmalate (R10170, EC 4.2.1.33). Catalysed by 3-isopropylmalate/(R)-2-methylmalate dehydratase large subunit: Dred_0286, Dred_2338; 3-isopropylmalate/(R)-2-methylmalate dehydratase small subunit: Dred_0287, Dred_2337.
* (2R,3S)-3-Isopropylmalate => 4-Methyl-2-oxopentanoate. (2R,3S)-3-Isopropylmalate + NAD+ <=> 4-Methyl-2-oxopentanoate + CO2 + NADH + H+ (R10052, EC 1.1.1.85). Catalysed by 3-isopropylmalate dehydrogenase: Dred_0288.
* L-Aspartate <=> Oxaloacetate. L-Aspartate + 2-Oxoglutarate <=> Oxaloacetate + L-Glutamate (R00355, EC 2.6.1.1). Catalysed by aspartate aminotransferase: Dred_1696; aspartate aminotransferase: Dred_1148.
* L-Aspartate => L-Asparagine. ATP + L-Aspartate + L-Glutamine + H2O <=> AMP + Diphosphate + L-Asparagine + L-Glutamate (R00578, EC 6.3.5.4). Catalysed by asparagine synthase (glutamine-hydrolysing): Dred_2812.
* L-Glutamate => L-Glutamine. ATP + L-Glutamate + Ammonia <=> ADP + Orthophosphate + L-Glutamine (R00253, EC 6.3.1.2). Catalysed by glutamine synthetase: Dred_2806, Dred_2807, Dred_2810.
* L-Glutamine => L-Glutamate. 2 L-Glutamate + NADP+ <=> L-Glutamine + 2-Oxoglutarate + NADPH + H+ (R00114, EC 1.4.1.13). Catalysed by glutamate synthase (NADPH) large chain: Dred_2805; glutamate synthase (NADPH) small chain: Dred_1071, Dred_2804, Dred_2969.
* L-Threonine <=> Glycine. L-Threonine <=> Glycine + Acetaldehyde (R00751, EC 4.1.2.48). Catalysed by threonine aldolase: Dred_0105.
* Glycine <=> L-Serine. 5,10-Methylenetetrahydrofolate + Glycine + H2O <=> Tetrahydrofolate + L-Serine (R00945, EC 2.1.2.1). Catalysed by glycine hydroxymethyltransferase: Dred_3162.
* L-Serine => Pyruvate. L-Serine <=> Pyruvate + Ammonia (R00220, EC 4.3.1.17, 4.3.1.19). Catalysed by L-serine dehydratase: Dred_1252, Dred_1253; threonine dehydratase: Dred_0097.
* (S)-1-Pyrroline-5-carboxylate => L-Proline. L-Proline + NAD+ <=> (S)-1-Pyrroline-5-carboxylate + NADH + H+ (R01248, EC 1.5.1.2). Catalysed by pyrroline-5-carboxylate reductase: Dred_1168.
* O-Phospho-L-serine => L-Cysteine. O-Phospho-L-serine + Hydrogen sulfide <=> L-Cysteine + Orthophosphate (R07274, EC 2.5.1.47). Catalysed by cysteine synthase: Dred_1362, Dred_2871.
* L-Histidinol => L-Histidine. L-Histidinol + 2 NAD+ + H2O <=> L-Histidine + 2 NADH + 2 H+ (R01158, EC 1.1.1.23). Catalysed by histidinol dehydrogenase: Dred_2355.
* L-Leucine <=> 4-Methyl-2-oxopentanoate. L-Leucine + 2-Oxoglutarate <=> 4-Methyl-2-oxopentanoate + L-Glutamate (R01090, EC 2.6.1.42). Catalysed by branched-chain amino acid aminotransferase: Dred_2144.

The pathway described above: Biosynthesis of amino acids - Desulforamulus reducens
KEGG pathway drm01230
Class: Pathway map

Modules complete in this genome:
* Lysine biosynthesis, DAP aminotransferase pathway, aspartate => lysine (M00527)
* Valine/isoleucine biosynthesis, pyruvate => valine / 2-oxobutanoate => isoleucine (M00019)
* Cysteine biosynthesis, serine => cysteine (M00021)
* Shikimate pathway, phosphoenolpyruvate + erythrose-4P => chorismate (M00022)
* Tryptophan biosynthesis, chorismate => tryptophan (M00023)
* Histidine biosynthesis, PRPP => histidine (M00026)
* Ornithine biosynthesis, glutamate => ornithine (M00028)
* Glycolysis, core module involving three-carbon compounds (M00002)
* PRPP biosynthesis, ribose-5P => PRPP (M00005)
* Pentose phosphate pathway, non-oxidative phase, fructose-6P => ribose-5P (M00007)
* Proline biosynthesis, glutamate => proline (M00015)
* Threonine biosynthesis, aspartate => homoserine => threonine (M00018)
* Isoleucine biosynthesis, threonine => 2-oxobutanoate => isoleucine (M00570)
* Leucine biosynthesis, 2-oxoisovalerate => 2-oxoisocaproate (M00432)
* Arginine biosynthesis, ornithine => arginine (M00844)
